SRR9205836.asm1 (Gibbons-Lab/2021_microbiome_course_data): Secondary transporters
Organism: an organism or community that the file does not name
7 reactions and 7 genes.
The model file names no subsystems; reactions are grouped by the subsystem or pathway that their identifiers have in BiGG, VMH, KEGG or MetaCyc, so a group may be only a fragment of its pathway.

1. ABG4t2
   4-aminobenzoate-glutamate [extracellular space] + H+ [extracellular space] -> 4-aminobenzoate-glutamate [cytosol] + H+ [cytosol]
   Genes: k141_22_90 or k141_41_528

2. CAt6
   Calcium [cytosol] + Sodium [extracellular space] <-> Calcium [extracellular space] + Sodium [cytosol]
   Genes: k141_12_80

3. Chorismate transport inout via proton symport (CHORt2)
   Chorismate [extracellular space] + H+ [extracellular space] -> Chorismate [cytosol] + H+ [cytosol]

4. GALt2_3
   Beta D-Galactose [extracellular space] + H+ [extracellular space] -> Beta D-Galactose [cytosol] + H+ [cytosol]

5. NAt6
   H+ [extracellular space] + Sodium [extracellular space] -> H+ [cytosol] + Sodium [cytosol]
   Genes: k141_41_444 or k141_44_251

6. D sorbitol transport in via proton symport (SBTt2)
   H+ [extracellular space] + D-Sorbitol [extracellular space] -> H+ [cytosol] + D-Sorbitol [cytosol]
   Genes: k141_44_623

7. Major Facilitator(MFS) TCDB:2.A.1.14.6 (r2136)
   Sodium [extracellular space] + Phosphate [extracellular space] -> Sodium [cytosol] + Phosphate [cytosol]
   Genes: k141_33_18